One subsystem of AGORA2 Eisenbergiella nov ERR2221109, a genome-scale metabolic model of Eisenbergiella nov ERR2221109, version 2.01: 7 reactions and 5 genes.

1. acyl-carrier protein synthase, EC 2.7.8.7
   apoprotein + Coenzyme A → acyl carrier protein + proton + adenosine 3,5-bismonophosphate(4-)  (cytosol)

2. 2 dehydropantoate 2 reductase, EC 1.1.1.169
   2-Dehydropantoate + proton + Nicotinamide adenine dinucleotide phosphate - reduced ⇌ Nicotinamide adenine dinucleotide phosphate + (R)-Pantoate  (cytosol)
   Genes: ERR2221109.contigs.RAST.CDS.642 or ERR2221109.contigs.RAST.CDS.5527

3. Pantothenate Kinase, EC 2.7.1.33
   ATP + (R)-Pantothenate → D-4-Phosphopantothenate + ADP + proton  (cytosol)
   Genes: ERR2221109.contigs.RAST.CDS.3774

4. Phosphopantothenate-Cysteine Ligase, EC 6.3.2.-, 6.3.2.5
   D-4-Phosphopantothenate + ATP + L-cysteine → N-((R)-4-Phosphopantothenoyl)-L-cysteine + AMP + proton + Diphosphate  (cytosol)

5. Phosphopantothenoylcysteine Decarboxylase, EC 4.1.1.36
   N-((R)-4-Phosphopantothenoyl)-L-cysteine + proton → Carbon dioxide + Pantetheine 4-phosphate  (cytosol)

6. Phosphopantetheine Adenylyltransferase (Ec 2.7.7.3)
   ATP + proton + Pantetheine 4-phosphate → Dephospho-CoA + Diphosphate  (cytosol)
   Genes: ERR2221109.contigs.RAST.CDS.605

7. Dephospho Coenzyme A Kinase, EC 2.7.1.24
   ATP + Dephospho-CoA → ADP + Coenzyme A + proton  (cytosol)
   Genes: ERR2221109.contigs.RAST.CDS.1198

Genes: ERR2221109.contigs.RAST.CDS.1198, ERR2221109.contigs.RAST.CDS.642, ERR2221109.contigs.RAST.CDS.5527, ERR2221109.contigs.RAST.CDS.3774, ERR2221109.contigs.RAST.CDS.605

Subsystem: CoA synthesis